One subsystem of AGORA2 Helicobacter pylori NQ4200, a genome-scale metabolic model of Helicobacter pylori NQ4200, version 2.01: 20 reactions and 17 genes.
Reactions are grouped by the subsystem they have in other AGORA2 strains.

1. arabinose isomerase, EC 5.3.1.3
   D-Arabinose ⇌ D-ribulose  (cytoplasm)

2. D-ribulokinase (reversible), EC 2.7.1.16, 2.7.1.47
   ATP + D-ribulose ⇌ ADP + proton + D-ribulose 5-phosphate(2-)  (cytoplasm)
   Genes: WP_000733653.1 or AYS60_RS00010

3. Ribulose 5-Phosphate 3-Epimerase, EC 5.1.3.1
   D-ribulose 5-phosphate(2-) ⇌ D-xylulose 5-phosphate(2-)  (cytoplasm)
   Genes: AYS60_RS06950 or WP_000861440.1

4. D-xylulose-5-phosphate:thiamin diphosphate glycolaldehydetransferase
   proton + Thiamine diphosphate + D-xylulose 5-phosphate(2-) ⇌ alpha,beta-Dihydroxyethyl-ThDP + Glyceraldehyde 3-phosphate  (cytoplasm)
   Genes: WP_001873052.1

5. Transaldolase, EC 2.2.1.2
   Glyceraldehyde 3-phosphate + Sedoheptulose 7-phosphate ⇌ D-Erythrose 4-phosphate + D-Fructose 6-phosphate  (cytoplasm)
   Genes: 992024.3.1375_41.peg

6. Sedoheptulose 1,7-bisphosphate D-glyceraldehyde-3-phosphate-lyase, EC 4.1.2.13
   Sedoheptulose 1,7-bisphosphate ⇌ Dihydroxyacetone phosphate + D-Erythrose 4-phosphate  (cytoplasm)
   Genes: AYS60_RS00355

7. Transketolase, EC 2.2.1.1
   D-Erythrose 4-phosphate + D-xylulose 5-phosphate(2-) ⇌ D-Fructose 6-phosphate + Glyceraldehyde 3-phosphate  (cytoplasm)
   Genes: 992024.3.250_42.peg

8. Transketolase, EC 2.2.1.1
   alpha-D-Ribose 5-phosphate + D-xylulose 5-phosphate(2-) ⇌ Glyceraldehyde 3-phosphate + Sedoheptulose 7-phosphate  (cytoplasm)
   Genes: 992024.3.250_42.peg

9. Ribose-5-Phosphate Isomerase, EC 5.3.1.6
   alpha-D-Ribose 5-phosphate ⇌ D-ribulose 5-phosphate(2-)  (cytoplasm)
   Genes: 992024.3.613_40.peg

10. beta-D-Glucose-6-phosphateNADP+ 1-oxoreductase, EC 1.1.1.49
   beta-D-glucose 6-phosphate + Nicotinamide adenine dinucleotide phosphate ⇌ 6-phospho-D-glucono-1,5-lactone + proton + Nicotinamide adenine dinucleotide phosphate - reduced  (cytoplasm)
   Genes: 992024.3.401_46.peg

11. Glucose 6-Phosphate Dehydrogenase, EC 1.1.1.363, 1.1.1.49
   D-Glucose 6-phosphate + Nicotinamide adenine dinucleotide phosphate ⇌ 6-phospho-D-glucono-1,5-lactone + proton + Nicotinamide adenine dinucleotide phosphate - reduced  (cytoplasm)
   Genes: 992024.3.401_46.peg

12. 6-Phosphogluconolactonase, EC 3.1.1.31
   6-phospho-D-glucono-1,5-lactone + Water → 6-Phospho-D-gluconate + proton  (cytoplasm)
   Genes: 992024.3.402_31.peg

13. 6-phosphogluconate dehydratase, EC 4.2.1.12
   6-Phospho-D-gluconate → 2-Dehydro-3-deoxy-D-gluconate 6-phosphate + Water  (cytoplasm)
   Genes: 992024.3.400_2.peg

14. 2-dehydro-3-deoxy-phosphogluconate aldolase, EC 4.1.2.14
   2-Dehydro-3-deoxy-D-gluconate 6-phosphate → Glyceraldehyde 3-phosphate + Pyruvate  (cytoplasm)

15. Glucose dehydrogenase (ubiquinone-8 as acceptor), periplasmatic
   D-glucose [periplasm] + Water [periplasm] + Ubiquinone-8 [cytoplasm] → D-gluconate [periplasm] + proton [periplasm] + Ubiquinol-8 [cytoplasm]

16. gluconokinase, EC 2.7.1.12
   ATP + D-gluconate → 6-Phospho-D-gluconate + ADP + proton  (cytoplasm)

17. ATP:Sedoheptulose 1-Phosphotransferase, EC 2.7.1.3
   Sedoheptulose + ATP ⇌ Sedoheptulose 1-phosphate + ADP + proton  (cytoplasm)
   Genes: WP_025461232.1

18. Phosphopentomutase, EC 5.4.2.-, 5.4.2.2, 5.4.2.7
   alpha-D-Ribose 1-phosphate ⇌ alpha-D-Ribose 5-phosphate  (cytoplasm)
   Genes: WP_001172259.1 or AYS60_RS02425

19. Phosphoribosylpyrophosphate Synthetase, EC 2.7.6.1
   ATP + alpha-D-Ribose 5-phosphate ⇌ AMP + proton + 5-Phospho-alpha-D-ribose 1-diphosphate  (cytoplasm)
   Genes: AYS60_RS03840 or WP_001873239.1

20. 2-Deoxy-D-Ribose 1-Phosphate 1, 5-Phosphomutase Ec:5.4.2.7
   2-Deoxy-D-ribose 1-phosphate ⇌ 2-deoxy-D-ribose 5-phosphate(2-)  (cytoplasm)
   Genes: WP_001172259.1 or AYS60_RS02425

Subsystem: Pentose phosphate pathway